A KEGG organism pathway
Organism: Sulfitobacter alexandrii (Prokaryotes > Bacteria > Alphaproteobacteria > Sulfitobacter) (part 1 of 2)
The steps and any description are KEGG's general ones. This genome's genes are matched to them by orthology.

## Reaction sequence 1
Step 1: Acetyl-CoA <=> Acetoacetyl-CoA. 2 Acetyl-CoA <=> CoA + Acetoacetyl-CoA (R00238, EC 2.3.1.16, 2.3.1.9). Catalysed by acetyl-CoA C-acetyltransferase: BOO69_02375, BOO69_03155, BOO69_04350, BOO69_15075, BOO69_15785, BOO69_16590, BOO69_17580.
Step 2: Acetoacetyl-CoA <=> (R)-3-Hydroxybutanoyl-CoA. (R)-3-Hydroxybutanoyl-CoA + NADP+ <=> Acetoacetyl-CoA + NADPH + H+ (R01977, EC 1.1.1.36). Catalysed by acetoacetyl-CoA reductase: BOO69_03825.
Step 3: (R)-3-Hydroxybutanoyl-CoA <=> Crotonoyl-CoA. (R)-3-Hydroxybutanoyl-CoA <=> Crotonoyl-CoA + H2O (R03027, EC 4.2.1.55). Catalysed by 3-hydroxybutyryl-CoA dehydratase: BOO69_04000.
Step 4: Crotonoyl-CoA <=> (2S)-Ethylmalonyl-CoA. (2S)-Ethylmalonyl-CoA + NADP+ <=> Crotonoyl-CoA + CO2 + NADPH + H+ (R09291, EC 1.3.1.85). Catalysed by crotonyl-CoA carboxylase/reductase: BOO69_13585.
Step 5: (2S)-Ethylmalonyl-CoA <=> (2R)-Ethylmalonyl-CoA (R09979, EC 5.1.99.1). Catalysed by methylmalonyl-CoA/ethylmalonyl-CoA epimerase: BOO69_16065.
Step 6: (2R)-Ethylmalonyl-CoA <=> (2S)-Methylsuccinyl-CoA (R09292, EC 5.4.99.63). Catalysed by ethylmalonyl-CoA mutase: BOO69_13595.
Step 7: (2S)-Methylsuccinyl-CoA <=> 2-Methylfumaryl-CoA. (2S)-Methylsuccinyl-CoA + Electron-transferring flavoprotein <=> 2-Methylfumaryl-CoA + Reduced electron-transferring flavoprotein (R09293, EC 1.3.8.12). Catalysed by (2S)-methylsuccinyl-CoA dehydrogenase: BOO69_01730.
Step 8: 2-Methylfumaryl-CoA <=> L-erythro-3-Methylmalyl-CoA. L-erythro-3-Methylmalyl-CoA <=> 2-Methylfumaryl-CoA + H2O (R05076, EC 4.2.1.148). Catalysed by 2-methylfumaryl-CoA hydratase: BOO69_13695.
Step 9: L-erythro-3-Methylmalyl-CoA <=> Propanoyl-CoA + Glyoxylate. Propanoyl-CoA + Glyoxylate <=> L-erythro-3-Methylmalyl-CoA (R00934, EC 4.1.3.24). Catalysed by malyl-CoA/(S)-citramalyl-CoA lyase: BOO69_01375.
Step 10: Glyoxylate <=> L-Malyl-CoA. L-Malyl-CoA <=> Acetyl-CoA + Glyoxylate (R00473, EC 4.1.3.24). Catalysed by malyl-CoA/(S)-citramalyl-CoA lyase: BOO69_01375.
Step 11: L-Malyl-CoA <=> (S)-Malate. L-Malyl-CoA + H2O <=> (S)-Malate + CoA (R10612, EC 3.1.2.30). Catalysed by (3S)-malyl-CoA thioesterase: BOO69_13680.
Step 12: From the product of step 9: Propanoyl-CoA <=> (S)-Methylmalonyl-CoA. ATP + Propanoyl-CoA + HCO3- <=> ADP + Orthophosphate + (S)-Methylmalonyl-CoA (R01859, EC 6.4.1.3). Catalysed by propionyl-CoA carboxylase alpha subunit: BOO69_05145; propionyl-CoA carboxylase beta subunit: BOO69_05115; acetyl-CoA/propionyl-CoA/long-chain acyl-CoA carboxylase, biotin carboxylase, biotin carboxyl carrier protein: BOO69_21765.
Step 13: (S)-Methylmalonyl-CoA <=> (R)-Methylmalonyl-CoA. (R)-Methylmalonyl-CoA <=> (S)-Methylmalonyl-CoA (R02765, EC 5.1.99.1). Catalysed by methylmalonyl-CoA/ethylmalonyl-CoA epimerase: BOO69_16065.
Step 14: (R)-Methylmalonyl-CoA <=> Succinyl-CoA (R00833, EC 5.4.99.2). Catalysed by methylmalonyl-CoA mutase: BOO69_05165.

## Reaction sequence 2 (genes listed for only part of it)
Step 1: L-Lysine <=> 5-Aminopentanamide. L-Lysine + Oxygen <=> 5-Aminopentanamide + CO2 + H2O (R00449, EC 1.13.12.2). Catalysed by lysine 2-monooxygenase: BOO69_20305.
Step 2: 5-Aminopentanamide <=> 5-Aminopentanoate. 5-Aminopentanamide + H2O <=> 5-Aminopentanoate + Ammonia (R02273, EC 3.5.1.30). Catalysed by 5-aminopentanamidase: BOO69_20310.
Step 3: 5-Aminopentanoate <=> 5-Oxopentanoate. 5-Aminopentanoate + 2-Oxoglutarate <=> 5-Oxopentanoate + L-Glutamate (R02274, EC 2.6.1.48). Catalysed by 4-aminobutyrate aminotransferase / (S)-3-amino-2-methylpropionate transaminase / 5-aminovalerate transaminase: BOO69_00115.
Step 4: 5-Oxopentanoate <=> Glutarate. 5-Oxopentanoate + NAD+ + H2O <=> Glutarate + NADH + H+ (R02401, EC 1.2.1.20). Catalysed by succinate-semialdehyde dehydrogenase / glutarate-semialdehyde dehydrogenase: gabD (BOO69_00910), BOO69_02855, BOO69_04530, BOO69_13325, BOO69_22520.
Step 5: Glutarate + 2-Oxoglutarate <=> (S)-2-Hydroxyglutarate + Succinate. Reaction R12216. No gene is listed for this step.
Step 6: (S)-2-Hydroxyglutarate <=> 2-Oxoglutarate. Reaction R12217. No gene is listed for this step.
Step 7: From the product of step 4: Glutarate <=> Glutaryl-CoA. Glutarate + Succinyl-CoA <=> Glutaryl-CoA + Succinate (R13035, EC 2.8.3.-). Catalysed by glutaryl-CoA transferase: BOO69_16780.
Step 8: Glutaryl-CoA <=> Crotonoyl-CoA. Glutaryl-CoA + Electron-transferring flavoprotein <=> Crotonoyl-CoA + Reduced electron-transferring flavoprotein + CO2 (R02488, EC 1.3.8.6). Catalysed by glutaryl-CoA dehydrogenase: BOO69_04455.
Step 9: Crotonoyl-CoA <=> (S)-3-Hydroxybutanoyl-CoA. (S)-3-Hydroxybutanoyl-CoA <=> Crotonoyl-CoA + H2O (R03026, EC 4.2.1.17). Catalysed by 3-hydroxyacyl-CoA dehydrogenase / enoyl-CoA hydratase / 3-hydroxybutyryl-CoA epimerase: BOO69_04340, BOO69_15080.
Step 10: (S)-3-Hydroxybutanoyl-CoA <=> Acetoacetyl-CoA. (S)-3-Hydroxybutanoyl-CoA + NAD+ <=> Acetoacetyl-CoA + NADH + H+ (R01975, EC 1.1.1.35). Catalysed by 3-hydroxyacyl-CoA dehydrogenase / enoyl-CoA hydratase / 3-hydroxybutyryl-CoA epimerase: BOO69_04340, BOO69_15080; 3-hydroxyacyl-CoA dehydrogenase: BOO69_03245, BOO69_14740, BOO69_22525.
Step 11: Acetoacetyl-CoA <=> Acetyl-CoA. Reaction R00238 (BOO69_02375, BOO69_03155, BOO69_04350, BOO69_15075, BOO69_15785, BOO69_16590, BOO69_17580), as in step 1 of reaction sequence 1.

## Reaction sequence 3 (genes listed for only part of it)
Step 1: trans-Cinnamate <=> cis-3-(3-Carboxyethenyl)-3,5-cyclohexadiene-1,2-diol. trans-Cinnamate + Oxygen + NADH + H+ <=> cis-3-(3-Carboxyethenyl)-3,5-cyclohexadiene-1,2-diol + NAD+ (R06783, EC 1.14.12.19). Catalysed by 3-phenylpropionate/trans-cinnamate dioxygenase ferredoxin reductase component: BOO69_01085.
Step 2: cis-3-(3-Carboxyethenyl)-3,5-cyclohexadiene-1,2-diol <=> trans-2,3-Dihydroxycinnamate. Reaction R06785. No gene is listed for this step.
Step 3: From the substrate of step 1: trans-Cinnamate => trans-3-Hydroxycinnamate. Reaction R06781. No gene is listed for this step.
Step 4: trans-3-Hydroxycinnamate <=> trans-2,3-Dihydroxycinnamate. trans-3-Hydroxycinnamate + Oxygen + NADH + H+ <=> trans-2,3-Dihydroxycinnamate + H2O + NAD+ (R06787, EC 1.14.13.127). Catalysed by 3-(3-hydroxy-phenyl)propionate hydroxylase: BOO69_03345.
Step 5: trans-2,3-Dihydroxycinnamate <=> 2-Hydroxy-6-ketononatrienedioate. trans-2,3-Dihydroxycinnamate + Oxygen <=> 2-Hydroxy-6-ketononatrienedioate (R06788, EC 1.13.11.16). Catalysed by 2,3-dihydroxyphenylpropionate 1,2-dioxygenase: BOO69_22190.
Step 6: 2-Hydroxy-6-ketononatrienedioate <=> 2-Hydroxy-2,4-pentadienoate. 2-Hydroxy-6-ketononatrienedioate + H2O <=> 2-Hydroxy-2,4-pentadienoate + Fumarate (R06789, EC 3.7.1.14). Catalysed by 2-hydroxy-6-oxonona-2,4-dienedioate hydrolase: BOO69_22180.
Step 7: 2-Hydroxy-2,4-pentadienoate <=> 4-Hydroxy-2-oxopentanoate. 2-Hydroxy-2,4-pentadienoate + H2O <=> 4-Hydroxy-2-oxopentanoate (R02601, EC 4.2.1.80). Catalysed by 2-keto-4-pentenoate hydratase: BOO69_22170.
Step 8: 4-Hydroxy-2-oxopentanoate <=> Acetaldehyde. Acetaldehyde + Pyruvate <=> 4-Hydroxy-2-oxopentanoate (R00750, EC 4.1.3.39). Catalysed by 4-hydroxy 2-oxovalerate aldolase: BOO69_08395, BOO69_22160.
Step 9: Acetaldehyde <=> Acetyl-CoA. Acetaldehyde + CoA + NAD+ <=> Acetyl-CoA + NADH + H+ (R00228, EC 1.2.1.10). Catalysed by acetaldehyde dehydrogenase: BOO69_22165.

## Reaction sequence 4
Step 1: L-Aspartate <=> 4-Phospho-L-aspartate. ATP + L-Aspartate <=> ADP + 4-Phospho-L-aspartate (R00480, EC 2.7.2.4). Catalysed by aspartate kinase: BOO69_12710, BOO69_14425.
Step 2: 4-Phospho-L-aspartate <=> L-Aspartate 4-semialdehyde. L-Aspartate 4-semialdehyde + Orthophosphate + NADP+ <=> 4-Phospho-L-aspartate + NADPH + H+ (R02291, EC 1.2.1.11). Catalysed by aspartate-semialdehyde dehydrogenase: BOO69_16850.
Step 3: L-Aspartate 4-semialdehyde <=> L-2,4-Diaminobutanoate. L-Glutamate + L-Aspartate 4-semialdehyde <=> 2-Oxoglutarate + L-2,4-Diaminobutanoate (R06977, EC 2.6.1.76). Catalysed by diaminobutyrate-2-oxoglutarate transaminase: BOO69_14415; L-2,4-diaminobutyrate transaminase: BOO69_15150.
Step 4: L-2,4-Diaminobutanoate <=> N(gamma)-Acetyldiaminobutyrate. L-2,4-Diaminobutanoate + Acetyl-CoA <=> N(gamma)-Acetyldiaminobutyrate + CoA (R06978, EC 2.3.1.178). Catalysed by L-2,4-diaminobutyric acid acetyltransferase: BOO69_14410.
Step 5: N(gamma)-Acetyldiaminobutyrate <=> Ectoine. N(gamma)-Acetyldiaminobutyrate <=> H2O + Ectoine (R06979, EC 4.2.1.108). Catalysed by L-ectoine synthase: BOO69_14420.

## Reaction sequence 5
Step 1: beta-D-Glucose 6-phosphate <=> D-Glucono-1,5-lactone 6-phosphate. beta-D-Glucose 6-phosphate + NADP+ <=> D-Glucono-1,5-lactone 6-phosphate + NADPH + H+ (R02736, EC 1.1.1.363, 1.1.1.49). Catalysed by glucose-6-phosphate 1-dehydrogenase: BOO69_07945. Alternatively: beta-D-Glucose 6-phosphate + NAD+ <=> D-Glucono-1,5-lactone 6-phosphate + NADH + H+ (R10907, EC 1.1.1.363). Catalysed by glucose-6-phosphate 1-dehydrogenase: BOO69_07945.
Step 2: D-Glucono-1,5-lactone 6-phosphate <=> 6-Phospho-D-gluconate. D-Glucono-1,5-lactone 6-phosphate + H2O <=> 6-Phospho-D-gluconate (R02035, EC 3.1.1.31). Catalysed by 6-phosphogluconolactonase: BOO69_07950.
Step 3: 6-Phospho-D-gluconate <=> D-Ribulose 5-phosphate. 6-Phospho-D-gluconate + NADP+ <=> D-Ribulose 5-phosphate + CO2 + NADPH + H+ (R01528, EC 1.1.1.44). Catalysed by 6-phosphogluconate dehydrogenase: BOO69_03650. Alternatively: 6-Phospho-D-gluconate + NAD+ <=> D-Ribulose 5-phosphate + CO2 + NADH + H+ (R10221, EC 1.1.1.343). Catalysed by 6-phosphogluconate dehydrogenase: BOO69_03650.

## Reaction sequence 6 (genes listed for only part of it)
Step 1: D-Fructose 6-phosphate + D-Glyceraldehyde 3-phosphate <=> D-Erythrose 4-phosphate + D-Xylulose 5-phosphate (R01067, EC 2.2.1.1). Catalysed by transketolase: BOO69_06945.
Step 2: D-Erythrose 4-phosphate + D-Fructose 6-phosphate <=> Sedoheptulose 7-phosphate + D-Glyceraldehyde 3-phosphate. Sedoheptulose 7-phosphate + D-Glyceraldehyde 3-phosphate <=> D-Erythrose 4-phosphate + D-Fructose 6-phosphate (R08575, EC 2.2.1.2). Catalysed by transaldolase: BOO69_13115.
Step 3: Sedoheptulose 7-phosphate + D-Glyceraldehyde 3-phosphate <=> D-Ribose 5-phosphate + D-Xylulose 5-phosphate (R01641, EC 2.2.1.1). Catalysed by transketolase: BOO69_06945.
Step 4: D-Xylulose 5-phosphate <=> D-Ribulose 5-phosphate. D-Ribulose 5-phosphate <=> D-Xylulose 5-phosphate (R01529, EC 5.1.3.1). Catalysed by ribulose-phosphate 3-epimerase: BOO69_14710.
Step 5: D-Ribulose 5-phosphate <=> D-Ribose 5-phosphate. Reaction R01056. No gene is listed for this step.

## Reaction sequence 7
Step 1: beta-D-Glucose 6-phosphate <=> D-Glucono-1,5-lactone 6-phosphate. Reaction R02736 (BOO69_07945), as in step 1 of reaction sequence 5.
Step 2: D-Glucono-1,5-lactone 6-phosphate <=> 6-Phospho-D-gluconate. Reaction R02035 (BOO69_07950), as in step 2 of reaction sequence 5.
Step 3: 6-Phospho-D-gluconate <=> 2-Dehydro-3-deoxy-6-phospho-D-gluconate. 6-Phospho-D-gluconate <=> 2-Dehydro-3-deoxy-6-phospho-D-gluconate + H2O (R02036, EC 4.2.1.12). Catalysed by phosphogluconate dehydratase: BOO69_14565.
Step 4: 2-Dehydro-3-deoxy-6-phospho-D-gluconate <=> D-Glyceraldehyde 3-phosphate + Pyruvate (R05605, EC 4.1.2.14). Catalysed by 2-dehydro-3-deoxyphosphogluconate aldolase / (4S)-4-hydroxy-2-oxoglutarate aldolase: BOO69_14560.

## Reaction sequence 8
Step 1: Ectoine <=> N(alpha)-Acetyl-L-2,4-diaminobutyrate. Ectoine + H2O <=> N(alpha)-Acetyl-L-2,4-diaminobutyrate (R09800, EC 3.5.4.44). Catalysed by ectoine hydrolase: BOO69_15095.
Step 2: N(alpha)-Acetyl-L-2,4-diaminobutyrate <=> L-2,4-Diaminobutanoate. N(alpha)-Acetyl-L-2,4-diaminobutyrate + H2O <=> L-2,4-Diaminobutanoate + Acetate (R09801, EC 3.5.1.125). Catalysed by N2-acetyl-L-2,4-diaminobutanoate deacetylase: BOO69_15090.
Step 3: L-2,4-Diaminobutanoate <=> L-Aspartate 4-semialdehyde. Reaction R06977 (BOO69_14415, BOO69_15150), as in step 3 of reaction sequence 4.
Step 4: L-Aspartate 4-semialdehyde <=> L-Aspartate. L-Aspartate 4-semialdehyde + NAD+ + H2O <=> L-Aspartate + NADH + H+ (R09805, EC 1.2.1.-). Catalysed by aspartate-semialdehyde dehydrogenase: BOO69_15145.

## Reaction sequence 9 (genes listed for only part of it)
Step 1: Acetyl-CoA <=> Malonyl-CoA. ATP + Acetyl-CoA + HCO3- <=> ADP + Orthophosphate + Malonyl-CoA (R00742, EC 6.4.1.2). Catalysed by acetyl-CoA carboxylase, biotin carboxylase subunit: BOO69_10840, BOO69_18660; acetyl-CoA carboxylase carboxyl transferase subunit alpha: BOO69_01370; acetyl-CoA carboxylase carboxyl transferase subunit beta: BOO69_16955; acetyl-CoA carboxylase biotin carboxyl carrier protein: BOO69_10835, BOO69_18665; acetyl-CoA/propionyl-CoA/long-chain acyl-CoA carboxylase, biotin carboxylase, biotin carboxyl carrier protein: BOO69_21765.
Step 2: Malonyl-CoA <=> 3-Oxopropanoate. Reaction R00740. No gene is listed for this step.
Step 3: 3-Oxopropanoate <=> 3-Hydroxypropanoate. Reaction R09289. No gene is listed for this step.
Step 4: 3-Hydroxypropanoate <=> 3-Hydroxypropionyl-CoA. Reaction R09286. No gene is listed for this step.
Step 5: 3-Hydroxypropionyl-CoA <=> Propenoyl-CoA. 3-Hydroxypropionyl-CoA <=> Propenoyl-CoA + H2O (R03045, EC 4.2.1.17). Catalysed by 3-hydroxyacyl-CoA dehydrogenase / enoyl-CoA hydratase / 3-hydroxybutyryl-CoA epimerase: BOO69_04340, BOO69_15080.
Step 6: Propenoyl-CoA <=> Propanoyl-CoA. Propanoyl-CoA + NADP+ <=> Propenoyl-CoA + NADPH + H+ (R00919, EC 1.3.1.-). Catalysed by acrylyl-CoA reductase (NADPH): BOO69_09105.
Step 7: Propanoyl-CoA <=> (S)-Methylmalonyl-CoA. Reaction R01859 (BOO69_05145, BOO69_05115, BOO69_21765), as in step 12 of reaction sequence 1.
Step 8: (S)-Methylmalonyl-CoA <=> (R)-Methylmalonyl-CoA. Reaction R02765 (BOO69_16065), as in step 13 of reaction sequence 1.
Step 9: (R)-Methylmalonyl-CoA <=> Succinyl-CoA. Reaction R00833 (BOO69_05165), as in step 14 of reaction sequence 1.
Step 10: Succinyl-CoA <=> Succinate. Reaction R00406. No gene is listed for this step.
Step 11: Succinate <=> Fumarate. Quinone + Succinate <=> Hydroquinone + Fumarate (R02164, EC 1.3.5.1). Catalysed by succinate dehydrogenase flavoprotein subunit: BOO69_13645; succinate dehydrogenase iron-sulfur subunit: BOO69_13630; succinate dehydrogenase cytochrome b subunit: BOO69_13655; succinate dehydrogenase membrane anchor subunit: BOO69_13650.
Step 12: Fumarate <=> (S)-Malate. (S)-Malate <=> Fumarate + H2O (R01082, EC 4.2.1.2). Catalysed by fumarate hydratase, class II: BOO69_07560.
Step 13: (S)-Malate <=> L-Malyl-CoA. Reaction R00406. No gene is listed for this step.
Step 14: L-Malyl-CoA <=> Acetyl-CoA + Glyoxylate. Reaction R00473 (BOO69_01375), as in step 10 of reaction sequence 1.
Step 15: From the product of step 6: Propanoyl-CoA <=> L-erythro-3-Methylmalyl-CoA. Reaction R00934 (BOO69_01375), as in step 9 of reaction sequence 1.
Step 16: L-erythro-3-Methylmalyl-CoA <=> 2-Methylfumaryl-CoA. Reaction R05076 (BOO69_13695), as in step 8 of reaction sequence 1.
Step 17: 2-Methylfumaryl-CoA <=> 3-Methylfumaryl-CoA. Reaction R09283. No gene is listed for this step.
Step 18: 3-Methylfumaryl-CoA <=> (3S)-Citramalyl-CoA. 3-Methylfumaryl-CoA + H2O <=> (3S)-Citramalyl-CoA (R09282, EC 4.2.1.153). Catalysed by 3-methylfumaryl-CoA hydratase: BOO69_01195, BOO69_21610.
Step 19: (3S)-Citramalyl-CoA <=> Acetyl-CoA + Pyruvate (R00237, EC 4.1.3.25). Catalysed by malyl-CoA/(S)-citramalyl-CoA lyase: BOO69_01375.

## Reaction sequence 10 (genes listed for only part of it)
Step 1: beta-D-Glucose 6-phosphate <=> D-Glucono-1,5-lactone 6-phosphate. Reaction R02736 (BOO69_07945), as in step 1 of reaction sequence 5. Alternatively: Reaction R10907 (BOO69_07945), as in step 1 of reaction sequence 5.
Step 2: D-Glucono-1,5-lactone 6-phosphate <=> 6-Phospho-D-gluconate. Reaction R02035 (BOO69_07950), as in step 2 of reaction sequence 5.
Step 3: 6-Phospho-D-gluconate <=> D-Ribulose 5-phosphate. Reaction R01528 (BOO69_03650), as in step 3 of reaction sequence 5. Alternatively: Reaction R10221 (BOO69_03650), as in step 3 of reaction sequence 5.
Step 4: D-Ribulose 5-phosphate <=> D-Xylulose 5-phosphate. Reaction R01529 (BOO69_14710), as in step 4 of reaction sequence 6.
Step 5: From the product of step 3: D-Ribulose 5-phosphate <=> D-Ribose 5-phosphate. Reaction R01056. No gene is listed for this step.
Step 6: D-Ribose 5-phosphate + D-Xylulose 5-phosphate <=> Sedoheptulose 7-phosphate + D-Glyceraldehyde 3-phosphate. Reaction R01641 (BOO69_06945), as in step 3 of reaction sequence 6.
Step 7: Sedoheptulose 7-phosphate + D-Glyceraldehyde 3-phosphate <=> D-Erythrose 4-phosphate + D-Fructose 6-phosphate. Reaction R08575 (BOO69_13115), as in step 2 of reaction sequence 6.
Step 8: D-Erythrose 4-phosphate + D-Xylulose 5-phosphate <=> D-Fructose 6-phosphate + D-Glyceraldehyde 3-phosphate. Reaction R01067 (BOO69_06945), as in step 1 of reaction sequence 6.
Step 9: D-Fructose 6-phosphate <=> alpha-D-Glucose 6-phosphate. alpha-D-Glucose 6-phosphate <=> D-Fructose 6-phosphate (R13199, EC 5.3.1.9). Catalysed by glucose-6-phosphate isomerase: BOO69_07955.
Step 10: alpha-D-Glucose 6-phosphate <=> beta-D-Glucose 6-phosphate (R02739, EC 5.3.1.9). Catalysed by glucose-6-phosphate isomerase: BOO69_07955.

## Reaction sequence 11 (genes listed for only part of it)
Step 1: Oxaloacetate + Acetyl-CoA <=> Citrate. Citrate + CoA <=> Acetyl-CoA + H2O + Oxaloacetate (R00351, EC 2.3.3.1). Catalysed by citrate synthase: BOO69_06880, BOO69_21485, BOO69_21620.
Step 2: Citrate <=> cis-Aconitate. Citrate <=> cis-Aconitate + H2O (R01325, EC 4.2.1.3). Catalysed by aconitate hydratase: BOO69_11465.
Step 3: cis-Aconitate <=> Isocitrate. Isocitrate <=> cis-Aconitate + H2O (R01900, EC 4.2.1.3). Catalysed by aconitate hydratase: BOO69_11465.
Step 4: Isocitrate <=> Oxalosuccinate. Isocitrate + NADP+ <=> Oxalosuccinate + NADPH + H+ (R01899, EC 1.1.1.42). Catalysed by isocitrate dehydrogenase: BOO69_08075.
Step 5: Oxalosuccinate <=> 2-Oxoglutarate. Oxalosuccinate <=> 2-Oxoglutarate + CO2 (R00268, EC 1.1.1.42). Catalysed by isocitrate dehydrogenase: BOO69_08075.
Step 6: 2-Oxoglutarate <=> L-Glutamate. L-Glutamate + NADP+ + H2O <=> 2-Oxoglutarate + Ammonia + NADPH + H+ (R00248, EC 1.4.1.13, 1.4.1.3, 1.4.1.4). Catalysed by glutamate dehydrogenase (NAD(P)+): BOO69_12315; glutamate dehydrogenase (NADP+): BOO69_12785; glutamate synthase (NADPH) large chain: BOO69_00345; glutamate synthase (NADPH) small chain: BOO69_00325.
Step 7: L-Glutamate <=> L-threo-3-Methylaspartate. Reaction R00262. No gene is listed for this step.
Step 8: L-threo-3-Methylaspartate <=> Mesaconate. Reaction R03696. No gene is listed for this step.
Step 9: Mesaconate <=> 2-Methylfumaryl-CoA. Reaction R10904. No gene is listed for this step.
Step 10: 2-Methylfumaryl-CoA <=> L-erythro-3-Methylmalyl-CoA. Reaction R05076 (BOO69_13695), as in step 8 of reaction sequence 1.
Step 11: L-erythro-3-Methylmalyl-CoA <=> Glyoxylate. Reaction R00934 (BOO69_01375), as in step 9 of reaction sequence 1.
Step 12: Glyoxylate + Acetyl-CoA <=> L-Malyl-CoA. Reaction R00473 (BOO69_01375), as in step 10 of reaction sequence 1.
Step 13: L-Malyl-CoA <=> (S)-Malate. Reaction R10612 (BOO69_13680), as in step 11 of reaction sequence 1.
Step 14: (S)-Malate <=> Oxaloacetate. (S)-Malate + NAD+ <=> Oxaloacetate + NADH + H+ (R00342, EC 1.1.1.37). Catalysed by malate dehydrogenase: BOO69_13660.

## Reaction sequence 12 (genes listed for only part of it)
Step 1: CO2 + D-Ribulose 1,5-bisphosphate <=> 3-Phospho-D-glycerate. Reaction R00024. No gene is listed for this step.
Step 2: 3-Phospho-D-glycerate <=> 3-Phospho-D-glyceroyl phosphate. ATP + 3-Phospho-D-glycerate <=> ADP + 3-Phospho-D-glyceroyl phosphate (R01512, EC 2.7.2.3). Catalysed by phosphoglycerate kinase: BOO69_10540.
Step 3: 3-Phospho-D-glyceroyl phosphate <=> D-Glyceraldehyde 3-phosphate. D-Glyceraldehyde 3-phosphate + Orthophosphate + NAD+ <=> 3-Phospho-D-glyceroyl phosphate + NADH + H+ (R01061, EC 1.2.1.12). Catalysed by glyceraldehyde 3-phosphate dehydrogenase (phosphorylating): BOO69_06935, BOO69_10415, BOO69_13860.
Step 4: D-Glyceraldehyde 3-phosphate <=> Glycerone phosphate (R01015, EC 5.3.1.1). Catalysed by triosephosphate isomerase (TIM): BOO69_07080.
Step 5: D-Glyceraldehyde 3-phosphate + Glycerone phosphate <=> D-Fructose 1,6-bisphosphate. D-Fructose 1,6-bisphosphate <=> Glycerone phosphate + D-Glyceraldehyde 3-phosphate (R01068, EC 4.1.2.13). Catalysed by fructose-bisphosphate aldolase, class I: BOO69_07540.
Step 6: D-Fructose 1,6-bisphosphate <=> D-Fructose 6-phosphate. D-Fructose 1,6-bisphosphate + H2O <=> D-Fructose 6-phosphate + Orthophosphate (R00762, EC 3.1.3.11). Catalysed by fructose-1,6-bisphosphatase II / sedoheptulose-1,7-bisphosphatase: BOO69_05750.
Step 7: D-Fructose 6-phosphate + D-Glyceraldehyde 3-phosphate <=> D-Erythrose 4-phosphate + D-Xylulose 5-phosphate. Reaction R01067 (BOO69_06945), as in step 1 of reaction sequence 6.
Step 8: D-Erythrose 4-phosphate + Glycerone phosphate <=> Sedoheptulose 1,7-bisphosphate. Sedoheptulose 1,7-bisphosphate <=> Glycerone phosphate + D-Erythrose 4-phosphate (R01829, EC 4.1.2.13). Catalysed by fructose-bisphosphate aldolase, class I: BOO69_07540.
Step 9: From the product of step 7: D-Erythrose 4-phosphate + D-Fructose 6-phosphate <=> Sedoheptulose 7-phosphate + D-Glyceraldehyde 3-phosphate. Reaction R08575 (BOO69_13115), as in step 2 of reaction sequence 6.
Step 10: From the product of step 8: Sedoheptulose 1,7-bisphosphate <=> Sedoheptulose 7-phosphate. Sedoheptulose 1,7-bisphosphate + H2O <=> Sedoheptulose 7-phosphate + Orthophosphate (R01845, EC 3.1.3.11, 3.1.3.37). Catalysed by fructose-1,6-bisphosphatase II / sedoheptulose-1,7-bisphosphatase: BOO69_05750.
Step 11: Sedoheptulose 7-phosphate + D-Glyceraldehyde 3-phosphate <=> D-Ribose 5-phosphate + D-Xylulose 5-phosphate. Reaction R01641 (BOO69_06945), as in step 3 of reaction sequence 6.
Step 12: D-Ribose 5-phosphate <=> D-Ribulose 5-phosphate. Reaction R01056. No gene is listed for this step.
Step 13: From the product of step 11: D-Xylulose 5-phosphate <=> D-Ribulose 5-phosphate. Reaction R01529 (BOO69_14710), as in step 4 of reaction sequence 6.
Step 14: D-Ribulose 5-phosphate <=> D-Ribulose 1,5-bisphosphate. Reaction R01523. No gene is listed for this step.

## Reaction sequence 13 (genes listed for only part of it)
Step 1: Catechol <=> 2-Hydroxymuconate semialdehyde. Catechol + Oxygen <=> 2-Hydroxymuconate semialdehyde (R00816, EC 1.13.11.2). Catalysed by catechol 2,3-dioxygenase: BOO69_16090.
Step 2: 2-Hydroxymuconate semialdehyde <=> 2-Hydroxymuconate. Reaction R02762. No gene is listed for this step.
Step 3: 2-Hydroxymuconate <=> gamma-Oxalocrotonate (R03966, EC 5.3.2.6). Catalysed by 4-oxalocrotonate tautomerase: BOO69_22215.
Step 4: gamma-Oxalocrotonate <=> 2-Hydroxy-2,4-pentadienoate. gamma-Oxalocrotonate <=> 2-Hydroxy-2,4-pentadienoate + CO2 (R02602, EC 4.1.1.77). Catalysed by 2-oxo-3-hexenedioate decarboxylase: BOO69_22210.
Step 5: 2-Hydroxy-2,4-pentadienoate <=> 4-Hydroxy-2-oxopentanoate. Reaction R02601 (BOO69_22170), as in step 7 of reaction sequence 3.
Step 6: 4-Hydroxy-2-oxopentanoate <=> Pyruvate + Acetaldehyde. Reaction R00750 (BOO69_08395, BOO69_22160), as in step 8 of reaction sequence 3.
Step 7: Acetaldehyde <=> Acetyl-CoA. Reaction R00228 (BOO69_22165), as in step 9 of reaction sequence 3.
Step 8: New starting compound: 4-Methylcatechol <=> 2-Hydroxy-5-methyl-cis,cis-muconic semialdehyde. 4-Methylcatechol + Oxygen <=> 2-Hydroxy-5-methyl-cis,cis-muconic semialdehyde (R05295, EC 1.13.11.2). Catalysed by catechol 2,3-dioxygenase: BOO69_16090.
Step 9: 2-Hydroxy-5-methyl-cis,cis-muconic semialdehyde <=> 2-Hydroxy-5-methyl-cis,cis-muconate. Reaction R05353. No gene is listed for this step.
Step 10: 2-Hydroxy-5-methyl-cis,cis-muconate <=> 2-Oxo-5-methyl-cis-muconate (R05389, EC 5.3.2.6). Catalysed by 4-oxalocrotonate tautomerase: BOO69_22215.
Step 11: 2-Oxo-5-methyl-cis-muconate <=> 2-Hydroxy-cis-hex-2,4-dienoate. 2-Oxo-5-methyl-cis-muconate <=> 2-Hydroxy-cis-hex-2,4-dienoate + CO2 (R05374, EC 4.1.1.77). Catalysed by 2-oxo-3-hexenedioate decarboxylase: BOO69_22210.
Step 12: 2-Hydroxy-cis-hex-2,4-dienoate <=> 4-Hydroxy-2-oxohexanoic acid. Reaction R05864. No gene is listed for this step.
Step 13: 4-Hydroxy-2-oxohexanoic acid <=> Pyruvate + Propanal. Reaction R05298. No gene is listed for this step.
Step 14: Propanal <=> Propanoyl-CoA. Reaction R09097. No gene is listed for this step.

## Reaction sequence 14
Step 1: Phenylacetic acid <=> Phenylacetyl-CoA. ATP + Phenylacetic acid + CoA <=> AMP + Diphosphate + Phenylacetyl-CoA (R02539, EC 6.2.1.30). Catalysed by phenylacetate-CoA ligase: BOO69_16890, BOO69_21645.
Step 2: Phenylacetyl-CoA <=> 2-(1,2-Epoxy-1,2-dihydrophenyl)acetyl-CoA. Phenylacetyl-CoA + Oxygen + NADPH + H+ <=> 2-(1,2-Epoxy-1,2-dihydrophenyl)acetyl-CoA + H2O + NADP+ (R09838, EC 1.14.13.149). Catalysed by ring-1,2-phenylacetyl-CoA epoxidase subunit PaaC: BOO69_18515; ring-1,2-phenylacetyl-CoA epoxidase subunit PaaD: BOO69_18510; ring-1,2-phenylacetyl-CoA epoxidase subunit PaaE: BOO69_18505.
Step 3: 2-(1,2-Epoxy-1,2-dihydrophenyl)acetyl-CoA <=> 2-Oxepin-2(3H)-ylideneacetyl-CoA (R09837, EC 5.3.3.18). Catalysed by 2-(1,2-epoxy-1,2-dihydrophenyl)acetyl-CoA isomerase: BOO69_06865, BOO69_14720, BOO69_20810, BOO69_21165, BOO69_21250, BOO69_21270.
Step 4: 2-Oxepin-2(3H)-ylideneacetyl-CoA <=> 3-Oxo-5,6-dehydrosuberyl-CoA semialdehyde. 2-Oxepin-2(3H)-ylideneacetyl-CoA + H2O <=> 3-Oxo-5,6-dehydrosuberyl-CoA semialdehyde (R09836, EC 3.3.2.12). Catalysed by oxepin-CoA hydrolase / 3-oxo-5,6-dehydrosuberyl-CoA semialdehyde dehydrogenase: BOO69_18500.
Step 5: 3-Oxo-5,6-dehydrosuberyl-CoA semialdehyde <=> 3-Oxo-5,6-dehydrosuberyl-CoA. 3-Oxo-5,6-dehydrosuberyl-CoA semialdehyde + NADP+ + H2O <=> 3-Oxo-5,6-dehydrosuberyl-CoA + NADPH + H+ (R09820, EC 1.2.1.91). Catalysed by oxepin-CoA hydrolase / 3-oxo-5,6-dehydrosuberyl-CoA semialdehyde dehydrogenase: BOO69_18500.
Step 6: 3-Oxo-5,6-dehydrosuberyl-CoA <=> 5-Carboxy-2-pentenoyl-CoA. 3-Oxo-5,6-dehydrosuberyl-CoA + CoA <=> 5-Carboxy-2-pentenoyl-CoA + Acetyl-CoA (R09839, EC 2.3.1.223). Catalysed by 2-(1,2-epoxy-1,2-dihydrophenyl)acetyl-CoA isomerase: BOO69_06865, BOO69_14720, BOO69_20810, BOO69_21165, BOO69_21250, BOO69_21270.
Step 7: 5-Carboxy-2-pentenoyl-CoA <=> (3S)-3-Hydroxyadipyl-CoA. 5-Carboxy-2-pentenoyl-CoA + H2O <=> (3S)-3-Hydroxyadipyl-CoA (R06942, EC 4.2.1.17). Catalysed by 3-hydroxyacyl-CoA dehydrogenase / enoyl-CoA hydratase / 3-hydroxybutyryl-CoA epimerase: BOO69_04340, BOO69_15080.
Step 8: (3S)-3-Hydroxyadipyl-CoA <=> 3-Oxoadipyl-CoA. (3S)-3-Hydroxyadipyl-CoA + NAD+ <=> 3-Oxoadipyl-CoA + NADH + H+ (R06941, EC 1.1.1.157, 1.1.1.35). Catalysed by 3-hydroxybutyryl-CoA dehydrogenase: BOO69_01790, BOO69_02960; 3-hydroxyacyl-CoA dehydrogenase / enoyl-CoA hydratase / 3-hydroxybutyryl-CoA epimerase: BOO69_04340, BOO69_15080.
Step 9: 3-Oxoadipyl-CoA <=> Succinyl-CoA. Succinyl-CoA + Acetyl-CoA <=> CoA + 3-Oxoadipyl-CoA (R00829, EC 2.3.1.16, 2.3.1.174). Catalysed by acetyl-CoA acyltransferase: BOO69_03155; 3-oxoadipyl-CoA thiolase: BOO69_18530, BOO69_20380, BOO69_22565.

## Reaction sequence 15 (genes listed for only part of it)
Step 1: Acetyl-CoA <=> Pyruvate. Reaction R01196 or R10866. No gene is listed for this step.
Step 2: Pyruvate <=> Phosphoenolpyruvate. Reaction R00199 or R00206. No gene is listed for this step.
Step 3: Phosphoenolpyruvate <=> Oxaloacetate. Reaction R00345. No gene is listed for this step.
  Alternative to steps 2-3: Pyruvate <=> Oxaloacetate. ATP + Pyruvate + HCO3- <=> ADP + Orthophosphate + Oxaloacetate (R00344, EC 6.4.1.1). Catalysed by pyruvate carboxylase: BOO69_06100.
Step 4: Oxaloacetate <=> (S)-Malate. Reaction R00342 (BOO69_13660), as in step 14 of reaction sequence 11.
Step 5: (S)-Malate <=> Fumarate. Reaction R01082 (BOO69_07560), as in step 12 of reaction sequence 9.
Step 6: Fumarate <=> Succinate. Reaction R02164 (BOO69_13645, BOO69_13630, BOO69_13655, BOO69_13650), as in step 11 of reaction sequence 9.
Step 7: Succinate <=> Succinyl-CoA. ATP + Succinate + CoA <=> ADP + Orthophosphate + Succinyl-CoA (R00405, EC 6.2.1.5). Catalysed by succinyl-CoA synthetase alpha subunit: BOO69_13735; succinyl-CoA synthetase beta subunit: BOO69_13715.
Step 8: Succinyl-CoA <=> 2-Oxoglutarate. Reaction R01197. No gene is listed for this step.
Step 9: 2-Oxoglutarate <=> Isocitrate. Isocitrate + NADP+ <=> 2-Oxoglutarate + CO2 + NADPH + H+ (R00267, EC 1.1.1.42). Catalysed by isocitrate dehydrogenase: BOO69_08075.
Step 10: Isocitrate <=> cis-Aconitate. Reaction R01900 (BOO69_11465), as in step 3 of reaction sequence 11.
Step 11: cis-Aconitate <=> Citrate. Reaction R01325 (BOO69_11465), as in step 2 of reaction sequence 11.
Step 12: Citrate <=> (3S)-Citryl-CoA. Reaction R01322. No gene is listed for this step.
Step 13: (3S)-Citryl-CoA <=> Oxaloacetate + Acetyl-CoA. Reaction R00354. No gene is listed for this step.

## Reaction sequence 16 (genes listed for only part of it)
Step 1: Glycine <=> L-Serine. 5,10-Methylenetetrahydrofolate + Glycine + H2O <=> Tetrahydrofolate + L-Serine (R00945, EC 2.1.2.1). Catalysed by glycine hydroxymethyltransferase: glyA (BOO69_04200), BOO69_12800.
Step 2: L-Serine <=> Hydroxypyruvate. L-Serine + Glyoxylate <=> Hydroxypyruvate + Glycine (R00588, EC 2.6.1.45). Catalysed by alanine-glyoxylate transaminase / serine-glyoxylate transaminase / serine-pyruvate transaminase: BOO69_12570.
Step 3: Hydroxypyruvate <=> D-Glycerate. D-Glycerate + NAD+ <=> Hydroxypyruvate + NADH + H+ (R01388, EC 1.1.1.26). Catalysed by glyoxylate reductase: BOO69_14055.
Step 4: D-Glycerate <=> 2-Phospho-D-glycerate. Reaction R08572. No gene is listed for this step.
Step 5: 2-Phospho-D-glycerate <=> Phosphoenolpyruvate. 2-Phospho-D-glycerate <=> Phosphoenolpyruvate + H2O (R00658, EC 4.2.1.11). Catalysed by enolase 1/2/3: BOO69_10125.
Step 6: Phosphoenolpyruvate <=> Oxaloacetate. Reaction R00345. No gene is listed for this step.
Step 7: Oxaloacetate <=> (S)-Malate. Reaction R00342 (BOO69_13660), as in step 14 of reaction sequence 11.
Step 8: (S)-Malate <=> L-Malyl-CoA. Reaction R01256. No gene is listed for this step.
Step 9: L-Malyl-CoA <=> Glyoxylate. Reaction R00473 (BOO69_01375), as in step 10 of reaction sequence 1.
Step 10: Glyoxylate <=> Glycine. Reaction R00588 (BOO69_12570), as in step 2 of reaction sequence 16.

## Reaction sequence 17 (genes listed for only part of it)
Step 1: S,S-Dimethyl-beta-propiothetin <=> 3-(Methylthio)propanoate. Reaction R10333. No gene is listed for this step.
Step 2: 3-(Methylthio)propanoate <=> 3-(Methylthio)propanoyl-CoA. ATP + 3-(Methylthio)propanoate + CoA <=> AMP + Diphosphate + 3-(Methylthio)propanoyl-CoA (R10820, EC 6.2.1.44). Catalysed by 3-(methylthio)propionyl---CoA ligase: BOO69_04290, BOO69_07970.
Step 3: 3-(Methylthio)propanoyl-CoA <=> 3-(Methylthio)acryloyl-CoA. 3-(Methylthio)propanoyl-CoA + Acceptor <=> 3-(Methylthio)acryloyl-CoA + Reduced acceptor (R11130, EC 1.3.99.41). Catalysed by 3-(methylsulfanyl)propanoyl-CoA dehydrogenase: BOO69_03700, BOO69_04370.
Step 4: 3-(Methylthio)acryloyl-CoA <=> Methanethiol + Acetaldehyde. 3-(Methylthio)acryloyl-CoA + 2 H2O <=> Acetaldehyde + Methanethiol + CoA + CO2 (R10936, EC 4.2.1.155). Catalysed by (methylthio)acryloyl-CoA hydratase: BOO69_11775.

## Further reactions
  Acetyl phosphate <=> Acetyl-CoA. Acetyl-CoA + Orthophosphate <=> CoA + Acetyl phosphate (R00230, EC 2.3.1.8). Catalysed by phosphate acetyltransferase: BOO69_01250.
  Acetate <=> Acetyl-CoA. ATP + Acetate + CoA <=> AMP + Diphosphate + Acetyl-CoA (R00235, EC 6.2.1.1). Catalysed by acetyl-CoA synthetase: BOO69_11825, BOO69_21710.
  Formate + Tetrahydrofolate <=> 10-Formyltetrahydrofolate. Tetrahydrofolate + Formate + ATP <=> ADP + Orthophosphate + 10-Formyltetrahydrofolate (R00943, EC 6.3.4.3). Catalysed by formate--tetrahydrofolate ligase: BOO69_13005.
  10-Formyltetrahydrofolate <=> 5,10-Methenyltetrahydrofolate. 5,10-Methenyltetrahydrofolate + H2O <=> 10-Formyltetrahydrofolate + H+ (R01655, EC 3.5.4.9). Catalysed by methylenetetrahydrofolate dehydrogenase (NADP+) / methenyltetrahydrofolate cyclohydrolase: BOO69_13000.
  5,10-Methenyltetrahydrofolate <=> 5,10-Methylenetetrahydrofolate. 5,10-Methylenetetrahydrofolate + NADP+ <=> 5,10-Methenyltetrahydrofolate + NADPH (R01220, EC 1.5.1.5). Catalysed by methylenetetrahydrofolate dehydrogenase (NADP+) / methenyltetrahydrofolate cyclohydrolase: BOO69_13000.
  5,10-Methylenetetrahydrofolate <=> 5-Methyltetrahydrofolate. 5-Methyltetrahydrofolate + NAD+ <=> 5,10-Methylenetetrahydrofolate + NADH + H+ (R07168, EC 1.5.1.54). Catalysed by methylenetetrahydrofolate reductase (NADH): BOO69_08770, BOO69_12530.
  Maleic acid <=> Fumarate (R01087, EC 5.2.1.1). Catalysed by maleate isomerase: BOO69_15110.
  (2R)-3-Sulfolactate <=> 3-Sulfopyruvate. (2R)-3-Sulfolactate + NAD+ <=> 3-Sulfopyruvate + NADH + H+ (R07136, EC 1.1.1.337, 1.1.1.37). Catalysed by malate dehydrogenase: BOO69_13660; L-2-hydroxycarboxylate dehydrogenase (NAD+): BOO69_02845.
  3-Sulfopyruvate <=> Sulfoacetaldehyde. 3-Sulfopyruvate <=> Sulfoacetaldehyde + CO2 (R05774, EC 4.1.1.79). Catalysed by sulfopyruvate decarboxylase subunit alpha: BOO69_14485; sulfopyruvate decarboxylase subunit beta: BOO69_14490.
  D-Galactonate <=> 2-Dehydro-3-deoxy-D-galactonate. D-Galactonate <=> 2-Dehydro-3-deoxy-D-galactonate + H2O (R03033, EC 4.2.1.6). Catalysed by galactonate dehydratase: BOO69_04465.
  2-Hydroxy-5-carboxymethylmuconate semialdehyde <=> 5-Carboxymethyl-2-hydroxymuconate. 2-Hydroxy-5-carboxymethylmuconate semialdehyde + NAD+ + H2O <=> 5-Carboxymethyl-2-hydroxymuconate + NADH + H+ (R04418, EC 1.2.1.60). Catalysed by 5-carboxymethyl-2-hydroxymuconic-semialdehyde dehydrogenase: BOO69_03315.
  5-Carboxymethyl-2-hydroxymuconate <=> 5-Carboxy-2-oxohept-3-enedioate (R04379, EC 5.3.3.10). Catalysed by 5-carboxymethyl-2-hydroxymuconate isomerase: BOO69_03310.
  Cyclohexane-1-carbonyl-CoA <=> Cyclohex-1-ene-1-carbonyl-CoA. Cyclohexane-1-carbonyl-CoA + Acceptor <=> Cyclohex-1-ene-1-carbonyl-CoA + Reduced acceptor (R05619, EC 1.3.-.-). Catalysed by cyclohexanecarboxyl-CoA dehydrogenase: BOO69_21660.
  2-Hydroxycyclohexane-1-carbonyl-CoA <=> 2-Oxocyclohexane-1-carbonyl-CoA. 2-Hydroxycyclohexane-1-carbonyl-CoA + NAD+ <=> 2-Oxocyclohexane-1-carbonyl-CoA + NADH + H+ (R05582, EC 1.1.1.-). Catalysed by 2-hydroxycyclohexanecarboxyl-CoA dehydrogenase: BOO69_02995, BOO69_21715.
  Trimethylamine <=> 2-(Methylthio)ethanesulfonate. Trimethylamine + Coenzyme M <=> 2-(Methylthio)ethanesulfonate + Dimethylamine (R09124, EC 2.1.1.250). Catalysed by trimethylamine---corrinoid protein Co-methyltransferase: BOO69_05645, BOO69_07650, BOO69_10335, BOO69_14975.
  S,S-Dimethyl-beta-propiothetin <=> Dimethyl sulfide + Acrylic acid (R02574, EC 4.4.1.3). Catalysed by dimethylpropiothetin dethiomethylase: BOO69_05300; dimethylpropiothetin dethiomethylase: BOO69_11425.
  3-Oxopropanoate <=> Acetyl-CoA. 3-Oxopropanoate + CoA + NAD+ <=> Acetyl-CoA + CO2 + NADH + H+ (R00705, EC 1.2.1.18, 1.2.1.27). Catalysed by malonate-semialdehyde dehydrogenase (acetylating) / methylmalonate-semialdehyde dehydrogenase: BOO69_10435.

Name of this pathway: Microbial metabolism in diverse environments - Sulfitobacter alexandrii
KEGG pathway suam01120
Class: Pathway map
